Escherichia_coli_W3110_SEED_model (yw595/SEED): L-rhamnose utilization
Organism: Escherichia coli str. K-12 substr. W3110
3 reactions and 3 genes.

reaction | equation | compartment | EC | gene rule | PMID
rxn01761: L-Rhamnose ketol-isomerase | L-Rhamnose ⇌ L-Rhamnulose | cytosol | 5.3.1.14 | peg.3241 | -
rxn02161: ATP:L-rhamnulose 1-phosphotransferase | ATP + L-Rhamnulose ⇌ ADP + L-Rhamnulose 1-phosphate | cytosol | 2.7.1.5 | peg.3240 | -
rxn01621: L-Rhamnulose-1-phosphate lactaldehyde-lyase | L-Rhamnulose 1-phosphate ⇌ Glycerone-phosphate + L-Lactaldehyde | cytosol | 4.1.2.19 | peg.3242 | -

Genes: peg.3241, peg.3240, peg.3242